Cardiolipin Biosynthesis CL(16:0/18:3(6Z,9Z,12Z)/20:0/20:3(5Z,8Z,11Z)) (SMP0083814, PW084832)

Organism: Caenorhabditis elegans
Category: Metabolite Pathway / Metabolic

Summary:
Cardiolipin (CL) is an important component of the inner mitochondrial membrane where it constitutes about 20% of the total lipid composition. It is essential for the optimal function of numerous enzymes that are involved in mitochondrial energy metabolism (Wikipedia). Cardiolipin biosynthesis occurs mainly in the mitochondria, but there also exists an alternative synthesis route for CDP-diacylglycerol that takes place in the endoplasmic reticulum. This second route may supplement this pathway. All membrane-localized enzymes are coloured dark green in the image. First, dihydroxyacetone phosphate (or glycerone phosphate) from glycolysis is used by the cytosolic enzyme glycerol-3-phosphate dehydrogenase [NAD(+)] to synthesize sn-glycerol 3-phosphate. Second, the mitochondrial outer membrane enzyme glycerol-3-phosphate acyltransferase esterifies an acyl-group to the sn-1 position of sn-glycerol 3-phosphate to form 1-acyl-sn-glycerol 3-phosphate (lysophosphatidic acid or LPA). Third, the enzyme 1-acyl-sn-glycerol-3-phosphate acyltransferase converts LPA into phosphatidic acid (PA or 1,2-diacyl-sn-glycerol 3-phosphate) by esterifying an acyl-group to the sn-2 position of the glycerol backbone. PA is then transferred to the inner mitochondrial membrane to continue cardiolipin synthesis. Fourth, magnesium-dependent phosphatidate cytidylyltransferase catalyzes the conversion of PA into CDP-diacylglycerol. Fifth, CDP-diacylglycerol--glycerol-3-phosphate 3-phosphatidyltransferase synthesizes phosphatidylglycerophosphate (PGP). Sixth, phosphatidylglycerophosphatase and protein-tyrosine phosphatase dephosphorylates PGP to form phosphatidylglycerol (PG). Last, cardiolipin synthase catalyzes the synthesis of cardiolipin by transferring a phosphatidyl group from a second CDP-diacylglycerol to PG.

Reactions:
1. NADH + Dihydroxyacetone phosphate + Hydrogen Ion => NAD + Glycerol 3-phosphate; catalysed by Glycerol-3-phosphate dehydrogenase [NAD(+)], cytoplasmic (gpdh-2)
2. Palmityl-CoA + Glycerol 3-phosphate => Coenzyme A + LPA(16:0/0:0); catalysed by Probable glycerol-3-phosphate acyltransferase, mitochondrial (acl-6)
3. LPA(16:0/0:0) + gamma-Linolenoyl-CoA => Coenzyme A + PA(16:0/18:3(6Z,9Z,12Z)); catalysed by Putative 1-acyl-sn-glycerol-3-phosphate acyltransferase acl-1 (acl-1)
4. Transport: PA(16:0/18:3(6Z,9Z,12Z)) [Mitochondrial Outer Membrane] => PA(16:0/18:3(6Z,9Z,12Z)) [Mitochondrial Inner Membrane]
5. PA(16:0/18:3(6Z,9Z,12Z)) + Cytidine triphosphate => CDP-DG(16:0/18:3(6Z,9Z,12Z)) + Pyrophosphate; catalysed by Phosphatidate cytidylyltransferase (cdgs-1); EC 2.7.7.41
6. CDP-DG(16:0/18:3(6Z,9Z,12Z)) + Glycerol 3-phosphate => Cytidine monophosphate + PGP(16:0/18:3(6Z,9Z,12Z)); catalysed by CDP-diacylglycerol--glycerol-3-phosphate 3-phosphatidyltransferase (pgs-1); EC 2.7.8.5
7. Water + PGP(16:0/18:3(6Z,9Z,12Z)) => PG(16:0/18:3(6Z,9Z,12Z)) + Phosphate; catalysed by Uncharacterized protein (F13D11.3)
8. PG(16:0/18:3(6Z,9Z,12Z)) + CDP-DG(20:0/20:3(5Z,8Z,11Z)) => Cytidine monophosphate + CL(16:0/18:3(6Z,9Z,12Z)/20:0/20:3(5Z,8Z,11Z)); catalysed by Probable cardiolipin synthase (CMP-forming) (crls-1)

Linked pathways:
Glycolysis via Dihydroxyacetone phosphate

Proteins:
Probable glycerol-3-phosphate dehydrogenase 2 (gpdh-2, P34517); Probable cardiolipin synthase (CMP-forming) (crls-1, O01916); Uncharacterized protein (F13D11.3, Q19388); CDP-diacylglycerol--glycerol-3-phosphate 3-phosphatidyltransferase (pgs-1, Q9BL79); Phosphatidate cytidylyltransferase (cdgs-1, P53439); Putative 1-acyl-sn-glycerol-3-phosphate acyltransferase acl-1 (acl-1, Q93841); Probable glycerol-3-phosphate acyltransferase, mitochondrial (acl-6, Q22949)

Metabolites:
CDP-DG(16:0/18:3(6Z,9Z,12Z)); CDP-DG(20:0/20:3(5Z,8Z,11Z)); CL(16:0/18:3(6Z,9Z,12Z)/20:0/20:3(5Z,8Z,11Z)); Coenzyme A; Cytidine monophosphate; Cytidine triphosphate; Dihydroxyacetone phosphate; Glycerol 3-phosphate; Hydrogen Ion; LPA(16:0/0:0); NAD; NADH; PA(16:0/18:3(6Z,9Z,12Z)); PG(16:0/18:3(6Z,9Z,12Z)); PGP(16:0/18:3(6Z,9Z,12Z)); Palmityl-CoA; Phosphate; Pyrophosphate; Water; gamma-Linolenoyl-CoA

References:
PMID 22409430, PMID 28978773, PMID 26121959, PMID 7906398, PMID 9851916, PMID 24449268